ARGSYN-SUCC-PWY in an organism or community that the file does not name
Subsystem of GCA_023347275.1 (dienerlab/2026_strain_course), a genome-scale metabolic model of an organism or community that the file does not name. It holds 5 reactions and 6 genes.

- H2O + 2 ATP + L-Glutamine + H2CO3 -> Phosphate + 2 H+ + 2 ADP + L-Glutamate + Carbamoylphosphate in the cytosol. hydrogen-carbonate:L-glutamine amido-ligase (ADP-forming, carbamate-phosphorylating) (EC 6.3.5.5), encoded by CP094468_1_381 and CP094468_1_382.
- 2-Oxoglutarate + N2-Succinyl-L-ornithine <-> L-Glutamate + N-Succinyl-L-glutamate 5-semialdehyde in the cytosol. N2-succinyl-L-ornithine:2-oxoglutarate 5-aminotransferase (EC 2.6.1.81), encoded by CP094468_1_134.
- ATP + L-Aspartate + Citrulline -> PPi + 2 H+ + AMP + L-Argininosuccinate in the cytosol. L-Citrulline:L-aspartate ligase (AMP-forming) (EC 6.3.4.5), encoded by CP094468_1_129 or CP094468_1_1585.
- L-Argininosuccinate <-> Fumarate + L-Arginine in the cytosol. 2-(Nomega-L-arginino)succinate arginine-lyase (fumarate-forming) (EC 4.3.2.1), encoded by CP094468_1_130.
- 2 ATP + NH3 + H2CO3 -> Phosphate + 2 H+ + 2 ADP + Carbamoylphosphate in the cytosol. rxn07456 (EC 6.3.5.5), encoded by CP094468_1_381 and CP094468_1_382.